# Metabolic pathways - Sodalis praecaptivus (part 3 of 9)
KEGG pathway sod01100
Organism: Sodalis praecaptivus (Prokaryotes > Bacteria > Enterobacteria > Sodalis)
Genes are placed on KEGG's reference pathway by orthology. The organism may not use every step.

C5 isoprenoid biosynthesis, non-mevalonate pathway (module M00096, complete in this genome):
(4) 4-(Cytidine 5'-diphospho)-2-C-methyl-D-erythritol <=> 2-Phospho-4-(cytidine 5'-diphospho)-2-C-methyl-D-erythritol. 4-(Cytidine 5'-diphospho)-2-C-methyl-D-erythritol + ATP <=> 2-Phospho-4-(cytidine 5'-diphospho)-2-C-methyl-D-erythritol + ADP (R05634, EC 2.7.1.148). Catalysed by 4-diphosphocytidyl-2-C-methyl-D-erythritol kinase: ispE (Sant_2115).
(5) 2-Phospho-4-(cytidine 5'-diphospho)-2-C-methyl-D-erythritol <=> 2-C-Methyl-D-erythritol 2,4-cyclodiphosphate. 2-Phospho-4-(cytidine 5'-diphospho)-2-C-methyl-D-erythritol <=> 2-C-Methyl-D-erythritol 2,4-cyclodiphosphate + CMP (R05637, EC 4.6.1.12). Catalysed by 2-C-methyl-D-erythritol 2,4-cyclodiphosphate synthase: ispF (Sant_3247).
(6) 2-C-Methyl-D-erythritol 2,4-cyclodiphosphate <=> 1-Hydroxy-2-methyl-2-butenyl 4-diphosphate. 2-C-Methyl-D-erythritol 2,4-cyclodiphosphate + 2 Reduced ferredoxin <=> 1-Hydroxy-2-methyl-2-butenyl 4-diphosphate + H2O + 2 Oxidized ferredoxin (R08689, EC 1.17.7.1). Catalysed by (E)-4-hydroxy-3-methylbut-2-enyl-diphosphate synthase: ispG (Sant_1133). Alternatively: 1-Hydroxy-2-methyl-2-butenyl 4-diphosphate + H2O + Oxidized flavodoxin <=> 2-C-Methyl-D-erythritol 2,4-cyclodiphosphate + Reduced flavodoxin (R10859, EC 1.17.7.3). Catalysed by (E)-4-hydroxy-3-methylbut-2-enyl-diphosphate synthase: ispG.
(7) 1-Hydroxy-2-methyl-2-butenyl 4-diphosphate <=> Isopentenyl diphosphate. 1-Hydroxy-2-methyl-2-butenyl 4-diphosphate + 2 Reduced ferredoxin + 2 H+ <=> Isopentenyl diphosphate + 2 Oxidized ferredoxin + H2O (R05884, EC 1.17.7.4). Catalysed by 4-hydroxy-3-methylbut-2-en-1-yl diphosphate reductase: ispH (Sant_3393).
(8) Isopentenyl diphosphate <=> Dimethylallyl diphosphate (R01123, EC 5.3.3.2). Catalysed by isopentenyl-diphosphate Delta-isomerase: Sant_2700.

Thiamine biosynthesis, prokaryotes, AIR (+ DXP/tyrosine) => TMP/TPP (module M00127, complete in this genome):
(1) Sulfur-carrier protein <=> Adenylyl-[sulfur-carrier protein]. Sulfur-carrier protein + ATP <=> Adenylyl-[sulfur-carrier protein] + Diphosphate (R07459, EC 2.7.7.73). Catalysed by sulfur carrier protein ThiS adenylyltransferase: thiF (Sant_3918).
(2) Adenylyl-[sulfur-carrier protein] <=> Thiocarboxy-[sulfur-carrier protein]. [Enzyme]-S-sulfanylcysteine + Adenylyl-[sulfur-carrier protein] + Reduced acceptor <=> AMP + Thiocarboxy-[sulfur-carrier protein] + [Enzyme]-cysteine + Acceptor (R07461, EC 2.8.1.4). Catalysed by tRNA uracil 4-sulfurtransferase: thiI (Sant_3014).
(3) New starting compound: L-Tyrosine <=> Iminoglycine. L-Tyrosine + S-Adenosyl-L-methionine + Reduced acceptor <=> Iminoglycine + 4-Cresol + 5'-Deoxyadenosine + L-Methionine + Acceptor (R10246, EC 4.1.99.19). Catalysed by 2-iminoacetate synthase: thiH (Sant_3921).
(4) 1-Deoxy-D-xylulose 5-phosphate + Iminoglycine + Thiocarboxy-[sulfur-carrier protein] <=> 2-[(2R,5Z)-2-Carboxy-4-methylthiazol-5(2H)-ylidene]ethyl phosphate. 1-Deoxy-D-xylulose 5-phosphate + Iminoglycine + Thiocarboxy-[sulfur-carrier protein] <=> 2-[(2R,5Z)-2-Carboxy-4-methylthiazol-5(2H)-ylidene]ethyl phosphate + Sulfur-carrier protein + 2 H2O (R10247, EC 2.8.1.10). Catalysed by thiazole synthase: thiG (Sant_3920).
(5) 2-[(2R,5Z)-2-Carboxy-4-methylthiazol-5(2H)-ylidene]ethyl phosphate <=> 2-(2-Carboxy-4-methylthiazol-5-yl)ethyl phosphate. Reaction R09977. No gene is listed for this step.
(6) New starting compound: Aminoimidazole ribotide <=> 4-Amino-2-methyl-5-(phosphooxymethyl)pyrimidine. Aminoimidazole ribotide + S-Adenosyl-L-methionine <=> 4-Amino-2-methyl-5-(phosphooxymethyl)pyrimidine + 5'-Deoxyadenosine + L-Methionine + Formate + CO (R03472, EC 4.1.99.17). Catalysed by phosphomethylpyrimidine synthase: thiC (Sant_3916).
(7) 4-Amino-2-methyl-5-(phosphooxymethyl)pyrimidine <=> 4-Amino-5-hydroxymethyl-2-methylpyrimidine diphosphate. ATP + 4-Amino-2-methyl-5-(phosphooxymethyl)pyrimidine <=> ADP + 4-Amino-5-hydroxymethyl-2-methylpyrimidine diphosphate (R04509, EC 2.7.4.7). Catalysed by hydroxymethylpyrimidine/phosphomethylpyrimidine kinase: Sant_1177.
(8) 4-Amino-5-hydroxymethyl-2-methylpyrimidine diphosphate + 2-(2-Carboxy-4-methylthiazol-5-yl)ethyl phosphate <=> Thiamin monophosphate. 4-Amino-5-hydroxymethyl-2-methylpyrimidine diphosphate + 2-(2-Carboxy-4-methylthiazol-5-yl)ethyl phosphate <=> Thiamin monophosphate + Diphosphate + CO2 (R10712, EC 2.5.1.3). Catalysed by thiamine-phosphate pyrophosphorylase: thiE (Sant_3917).
(9) Thiamin monophosphate <=> Thiamin diphosphate. ATP + Thiamin monophosphate <=> ADP + Thiamin diphosphate (R00617, EC 2.7.4.16). Catalysed by thiamine-monophosphate kinase: thiL (Sant_3020).

Deoxyribonucleotide biosynthesis, ADP/GDP/CDP/UDP => dATP/dGTP/dCTP/dUTP (module M00053, complete in this genome):
(1) ADP <=> dADP. dADP + Thioredoxin disulfide + H2O <=> Thioredoxin + ADP (R02017, EC 1.17.4.1). Catalysed by ribonucleoside-diphosphate reductase alpha chain: nrdE (Sant_0949), nrdA (Sant_1367); ribonucleoside-diphosphate reductase beta chain: nrdF (Sant_0948), nrdB (Sant_1366).
(2) dADP <=> dATP. ATP + dADP <=> ADP + dATP (R01137, EC 2.7.4.6). Catalysed by nucleoside-diphosphate kinase: ndk (Sant_1129).
(3) New starting compound: GDP <=> dGDP. dGDP + Thioredoxin disulfide + H2O <=> GDP + Thioredoxin (R02019, EC 1.17.4.1). Catalysed by ribonucleoside-diphosphate reductase alpha chain: nrdE, nrdA; ribonucleoside-diphosphate reductase beta chain: nrdF, nrdB.
(4) dGDP <=> dGTP. ATP + dGDP <=> ADP + dGTP (R01857, EC 2.7.4.6). Catalysed by nucleoside-diphosphate kinase: ndk.
(5) New starting compound: CDP <=> dCDP. dCDP + Thioredoxin disulfide + H2O <=> Thioredoxin + CDP (R02024, EC 1.17.4.1). Catalysed by ribonucleoside-diphosphate reductase alpha chain: nrdE, nrdA; ribonucleoside-diphosphate reductase beta chain: nrdF, nrdB.
(6) dCDP <=> dCTP. ATP + dCDP <=> ADP + dCTP (R02326, EC 2.7.4.6). Catalysed by nucleoside-diphosphate kinase: ndk.
(7) New starting compound: UDP <=> dUDP. dUDP + Thioredoxin disulfide + H2O <=> Thioredoxin + UDP (R02018, EC 1.17.4.1). Catalysed by ribonucleoside-diphosphate reductase alpha chain: nrdE, nrdA; ribonucleoside-diphosphate reductase beta chain: nrdF, nrdB.
(8) dUDP <=> dUTP. ATP + dUDP <=> ADP + dUTP (R02331, EC 2.7.4.6). Catalysed by nucleoside-diphosphate kinase: ndk.

Gluconeogenesis, oxaloacetate => fructose-6P (module M00003, complete in this genome):
(1) Oxaloacetate <=> Phosphoenolpyruvate. ATP + Oxaloacetate <=> ADP + Phosphoenolpyruvate + CO2 (R00341, EC 4.1.1.49). Catalysed by phosphoenolpyruvate carboxykinase (ATP): pckA (Sant_0372), Sant_P0177.
(2) Phosphoenolpyruvate <=> 2-Phospho-D-glycerate. Reaction R00658 (eno, Sant_P0239), as in step 9 of module M00001.
(3) 2-Phospho-D-glycerate <=> 3-Phospho-D-glycerate. Reaction R01518 (Sant_2712, gpmA, gpmB), as in step 8 of module M00001.
(4) 3-Phospho-D-glycerate <=> 3-Phospho-D-glyceroyl phosphate. Reaction R01512 (pgk), as in step 7 of module M00001.
(5) 3-Phospho-D-glyceroyl phosphate <=> D-Glyceraldehyde 3-phosphate. Reaction R01061 (gapA), as in step 6 of module M00001.
(6) D-Glyceraldehyde 3-phosphate <=> Glycerone phosphate. Reaction R01015 (tpiA), as in step 5 of module M00001.
(7) Glycerone phosphate + D-Glyceraldehyde 3-phosphate <=> D-Fructose 1,6-bisphosphate. Reaction R01068 (Sant_0053, Sant_0319, Sant_0320, fbaA, Sant_2354, Sant_0681), as in step 4 of module M00001.
(8) D-Fructose 1,6-bisphosphate <=> D-Fructose 6-phosphate. D-Fructose 1,6-bisphosphate + H2O <=> D-Fructose 6-phosphate + Orthophosphate (R00762, EC 3.1.3.11). Catalysed by fructose-1,6-bisphosphatase II: glpX (Sant_3976); fructose-1,6-bisphosphatase I: fbp (Sant_3479).

Siroheme biosynthesis, glutamyl-tRNA => siroheme (module M00846, complete in this genome):
(1) L-Glutamyl-tRNA(Glu) <=> (S)-4-Amino-5-oxopentanoate. Reaction R04109 (hemA), as in step 2 of module M00121.
(2) (S)-4-Amino-5-oxopentanoate <=> 5-Aminolevulinate. Reaction R02272 (hemL, Sant_P0197), as in step 3 of module M00121.
(3) 5-Aminolevulinate <=> Porphobilinogen. Reaction R00036 (hemB), as in step 4 of module M00121.
(4) Porphobilinogen <=> Hydroxymethylbilane. Reaction R00084 (hemC), as in step 5 of module M00121.
(5) Hydroxymethylbilane <=> Uroporphyrinogen III. Reaction R03165 (hemD), as in step 6 of module M00121.
(6) Uroporphyrinogen III <=> Precorrin 2. 2 S-Adenosyl-L-methionine + Uroporphyrinogen III <=> 2 S-Adenosyl-L-homocysteine + Precorrin 2 (R03194, EC 2.1.1.107). Catalysed by uroporphyrin-III C-methyltransferase / precorrin-2 dehydrogenase / sirohydrochlorin ferrochelatase: cysG (Sant_3254); uroporphyrin-III C-methyltransferase: Sant_2410; uroporphyrin-III C-methyltransferase: hemX (Sant_0325).
(7) Precorrin 2 <=> Sirohydrochlorin. Precorrin 2 + NAD+ <=> Sirohydrochlorin + NADH + H+ (R03947, EC 1.3.1.76). Catalysed by uroporphyrin-III C-methyltransferase / precorrin-2 dehydrogenase / sirohydrochlorin ferrochelatase: cysG.
(8) Sirohydrochlorin <=> Siroheme. Siroheme + 2 H+ <=> Fe2+ + Sirohydrochlorin (R02864, EC 4.99.1.4). Catalysed by uroporphyrin-III C-methyltransferase / precorrin-2 dehydrogenase / sirohydrochlorin ferrochelatase: cysG.

Ubiquinone biosynthesis, O2-independent, prokaryotes, chorismate (+ polyprenyl-PP) => ubiquinol (module M00989, complete in this genome):
(1) Chorismate <=> 4-Hydroxybenzoate. Reaction R01302 (ubiC), as in step 1 of module M00117.
(2) 4-Hydroxybenzoate + all-trans-Polyprenyl diphosphate <=> 4-Hydroxy-3-polyprenylbenzoate. Reaction R05000 (ubiA), as in step 2 of module M00117.
(3) 4-Hydroxy-3-polyprenylbenzoate <=> 2-Polyprenylphenol. Reaction R04985 (ubiD, ubiX1, ubiX2), as in step 3 of module M00117.
(4) 2-Polyprenylphenol <=> 2-Polyprenyl-6-hydroxyphenol. 2-Polyprenylphenol + Prephenate + Acceptor <=> 2-Polyprenyl-6-hydroxyphenol + Phenylpyruvate + CO2 + Reduced acceptor (R13439, EC 1.97.1.15). Catalysed by 2-(all-trans-polyprenyl)phenol 6-hydroxylase (prephenate) UbiU: yhbU (Sant_3444); 2-(all-trans-polyprenyl)phenol 6-hydroxylase (prephenate) UbiV: Sant_3445.
(5) 2-Polyprenyl-6-hydroxyphenol <=> 2-Polyprenyl-6-methoxyphenol. Reaction R08769 (ubiG), as in step 5 of module M00117.
(6) 2-Polyprenyl-6-methoxyphenol <=> 2-Methoxy-6-all-trans-polyprenyl-1,4-benzoquinol. 2-Polyprenyl-6-methoxyphenol + Prephenate + Acceptor <=> 2-Methoxy-6-all-trans-polyprenyl-1,4-benzoquinol + Phenylpyruvate + CO2 + Reduced acceptor (R13440, EC 1.97.1.15). Catalysed by 2-(all-trans-polyprenyl)phenol 6-hydroxylase (prephenate) UbiU: yhbU; 2-(all-trans-polyprenyl)phenol 6-hydroxylase (prephenate) UbiV: Sant_3445.
(7) 2-Methoxy-6-all-trans-polyprenyl-1,4-benzoquinol <=> 5-Methoxy-2-methyl-3-(all-trans-polyprenyl)benzene-1,4-diol. Reaction R09737 (ubiE), as in step 7 of module M00117.
(8) 5-Methoxy-2-methyl-3-(all-trans-polyprenyl)benzene-1,4-diol <=> 3-Demethylubiquinol. 5-Methoxy-2-methyl-3-(all-trans-polyprenyl)benzene-1,4-diol + Prephenate + Acceptor <=> 3-Demethylubiquinol + Phenylpyruvate + CO2 + Reduced acceptor (R13441, EC 1.97.1.15). Catalysed by 2-(all-trans-polyprenyl)phenol 6-hydroxylase (prephenate) UbiU: yhbU; 2-(all-trans-polyprenyl)phenol 6-hydroxylase (prephenate) UbiV: Sant_3445.
(9) 3-Demethylubiquinol <=> Ubiquinol. Reaction R12657 (ubiG), as in step 9 of module M00117.

PreQ1 biosynthesis, GTP => 7-Aminomethyl-7-deazaguanine (module M00988, complete in this genome):
(1) GTP <=> Formamidopyrimidine nucleoside triphosphate. Reaction R00428 (folE), as in step 1 of module M00126.
(2) Formamidopyrimidine nucleoside triphosphate <=> 2,5-Diaminopyrimidine nucleoside triphosphate. Reaction R05046 (folE), as in step 2 of module M00126.
(3) 2,5-Diaminopyrimidine nucleoside triphosphate <=> 2,5-Diamino-6-(5'-triphosphoryl-3',4'-trihydroxy-2'-oxopentyl)-amino-4-oxopyrimidine. Reaction R05048 (folE), as in step 3 of module M00126.
(4) 2,5-Diamino-6-(5'-triphosphoryl-3',4'-trihydroxy-2'-oxopentyl)-amino-4-oxopyrimidine <=> 7,8-Dihydroneopterin 3'-triphosphate. Reaction R04639 (folE), as in step 4 of module M00126.
(5) 7,8-Dihydroneopterin 3'-triphosphate <=> 6-Carboxy-5,6,7,8-tetrahydropterin. 7,8-Dihydroneopterin 3'-triphosphate + H2O <=> 6-Carboxy-5,6,7,8-tetrahydropterin + Acetaldehyde + Triphosphate (R09959, EC 4.1.2.50). Catalysed by 6-pyruvoyltetrahydropterin/6-carboxytetrahydropterin synthase: queD (Sant_3259).
(6) 6-Carboxy-5,6,7,8-tetrahydropterin <=> 7-Carboxy-7-carbaguanine. 6-Carboxy-5,6,7,8-tetrahydropterin <=> 7-Carboxy-7-carbaguanine + Ammonia (R10002, EC 4.3.99.3). Catalysed by 7-carboxy-7-deazaguanine synthase: Sant_3260.
(7) 7-Carboxy-7-carbaguanine <=> 7-Cyano-7-carbaguanine. 2 ATP + Ammonia + 7-Carboxy-7-carbaguanine <=> 2 AMP + 2 Diphosphate + 7-Cyano-7-carbaguanine (R09978, EC 6.3.4.20). Catalysed by 7-cyano-7-deazaguanine synthase: queC (Sant_2994).
(8) 7-Cyano-7-carbaguanine <=> 7-Aminomethyl-7-carbaguanine. 7-Aminomethyl-7-carbaguanine + 2 NADP+ <=> 7-Cyano-7-carbaguanine + 2 NADPH + 2 H+ (R07605, EC 1.7.1.13). Catalysed by 7-cyano-7-deazaguanine reductase: queF (Sant_0886).

Shikimate pathway, phosphoenolpyruvate + erythrose-4P => chorismate (module M00022, complete in this genome):
(1) Phosphoenolpyruvate + D-Erythrose 4-phosphate <=> 2-Dehydro-3-deoxy-D-arabino-heptonate 7-phosphate. Phosphoenolpyruvate + D-Erythrose 4-phosphate + H2O <=> 2-Dehydro-3-deoxy-D-arabino-heptonate 7-phosphate + Orthophosphate (R01826, EC 2.5.1.54). Catalysed by 3-deoxy-7-phosphoheptulonate synthase: aroH (Sant_2065), aroG (Sant_2750), aroF (Sant_3177).
(2) 2-Dehydro-3-deoxy-D-arabino-heptonate 7-phosphate <=> 3-Dehydroquinate. 2-Dehydro-3-deoxy-D-arabino-heptonate 7-phosphate <=> 3-Dehydroquinate + Orthophosphate (R03083, EC 4.2.3.4). Catalysed by 3-dehydroquinate synthase: aroB (Sant_0384), Sant_P0317.
(3) 3-Dehydroquinate <=> 3-Dehydroshikimate. 3-Dehydroquinate <=> 3-Dehydroshikimate + H2O (R03084, EC 4.2.1.10). Catalysed by 3-dehydroquinate dehydratase I: Sant_3743; 3-dehydroquinate dehydratase II: aroQ (Sant_0497), Sant_2203.
(4) 3-Dehydroshikimate <=> Shikimate. Shikimate + NADP+ <=> 3-Dehydroshikimate + NADPH + H+ (R02413, EC 1.1.1.25). Catalysed by shikimate dehydrogenase: aroE (Sant_0467), Sant_0968.
(5) Shikimate <=> Shikimate 3-phosphate. ATP + Shikimate <=> ADP + Shikimate 3-phosphate (R02412, EC 2.7.1.71). Catalysed by shikimate kinase: aroK (Sant_0383), aroL (Sant_3050).
(6) Shikimate 3-phosphate <=> 5-O-(1-Carboxyvinyl)-3-phosphoshikimate. Phosphoenolpyruvate + Shikimate 3-phosphate <=> Orthophosphate + 5-O-(1-Carboxyvinyl)-3-phosphoshikimate (R03460, EC 2.5.1.19). Catalysed by 3-phosphoshikimate 1-carboxyvinyltransferase: aroA (Sant_2633).
(7) 5-O-(1-Carboxyvinyl)-3-phosphoshikimate <=> Chorismate. 5-O-(1-Carboxyvinyl)-3-phosphoshikimate <=> Chorismate + Orthophosphate (R01714, EC 4.2.3.5). Catalysed by chorismate synthase: aroC (Sant_1305).

UDP-MurNAc biosynthesis, Fru-6P => UDP-MurNAc (module M00995, complete in this genome):
(1) D-Fructose 6-phosphate <=> D-Glucosamine 6-phosphate. L-Glutamine + D-Fructose 6-phosphate <=> L-Glutamate + D-Glucosamine 6-phosphate (R00768, EC 2.6.1.16). Catalysed by glutamine---fructose-6-phosphate transaminase (isomerizing): glmS (Sant_0013).
(2) D-Glucosamine 6-phosphate <=> alpha-D-Glucosamine 1-phosphate. alpha-D-Glucosamine 1-phosphate <=> D-Glucosamine 6-phosphate (R02060, EC 5.4.2.10). Catalysed by phosphoglucosamine mutase: glmM (Sant_3459).
(3) alpha-D-Glucosamine 1-phosphate <=> N-Acetyl-alpha-D-glucosamine 1-phosphate. Acetyl-CoA + alpha-D-Glucosamine 1-phosphate <=> CoA + N-Acetyl-alpha-D-glucosamine 1-phosphate (R05332, EC 2.3.1.157). Catalysed by bifunctional UDP-N-acetylglucosamine pyrophosphorylase / glucosamine-1-phosphate N-acetyltransferase: glmU (Sant_0012).
(4) N-Acetyl-alpha-D-glucosamine 1-phosphate <=> UDP-N-acetyl-alpha-D-glucosamine. UTP + N-Acetyl-alpha-D-glucosamine 1-phosphate <=> Diphosphate + UDP-N-acetyl-alpha-D-glucosamine (R00416, EC 2.7.7.23). Catalysed by bifunctional UDP-N-acetylglucosamine pyrophosphorylase / glucosamine-1-phosphate N-acetyltransferase: glmU.
(5) UDP-N-acetyl-alpha-D-glucosamine <=> UDP-N-acetyl-3-(1-carboxyvinyl)-D-glucosamine. Phosphoenolpyruvate + UDP-N-acetyl-alpha-D-glucosamine <=> UDP-N-acetyl-3-(1-carboxyvinyl)-D-glucosamine + Orthophosphate (R00660, EC 2.5.1.7). Catalysed by UDP-N-acetylglucosamine 1-carboxyvinyltransferase: murA (Sant_3689).
(6) UDP-N-acetyl-3-(1-carboxyvinyl)-D-glucosamine <=> UDP-N-acetylmuramate. UDP-N-acetylmuramate + NAD+ <=> UDP-N-acetyl-3-(1-carboxyvinyl)-D-glucosamine + NADH + H+ (R03191, EC 1.3.1.98). Catalysed by UDP-N-acetylmuramate dehydrogenase: murB (Sant_3938). Alternatively: UDP-N-acetylmuramate + NADP+ <=> UDP-N-acetyl-3-(1-carboxyvinyl)-D-glucosamine + NADPH + H+ (R03192, EC 1.3.1.98). Catalysed by UDP-N-acetylmuramate dehydrogenase: murB.

Tryptophan biosynthesis, chorismate => tryptophan (module M00023, complete in this genome):
(1) Chorismate <=> Anthranilate. Chorismate + Ammonia <=> Anthranilate + Pyruvate + H2O (R00985, EC 4.1.3.27). Catalysed by anthranilate synthase component I: trpE (Sant_1858); anthranilate synthase component II: trpG (Sant_1857). Alternatively: Chorismate + L-Glutamine <=> Anthranilate + Pyruvate + L-Glutamate (R00986, EC 4.1.3.27). Catalysed by anthranilate synthase component I: trpE; anthranilate synthase component II: trpG.
(2) Anthranilate <=> N-(5-Phospho-D-ribosyl)anthranilate. N-(5-Phospho-D-ribosyl)anthranilate + Diphosphate <=> Anthranilate + 5-Phospho-alpha-D-ribose 1-diphosphate (R01073, EC 2.4.2.18). Catalysed by anthranilate phosphoribosyltransferase: trpD (Sant_1856).
(3) N-(5-Phospho-D-ribosyl)anthranilate <=> 1-(2-Carboxyphenylamino)-1-deoxy-D-ribulose 5-phosphate (R03509, EC 5.3.1.24). Catalysed by indole-3-glycerol phosphate synthase / phosphoribosylanthranilate isomerase: trpC (Sant_1855).
(4) 1-(2-Carboxyphenylamino)-1-deoxy-D-ribulose 5-phosphate <=> Indoleglycerol phosphate. 1-(2-Carboxyphenylamino)-1-deoxy-D-ribulose 5-phosphate <=> Indoleglycerol phosphate + CO2 + H2O (R03508, EC 4.1.1.48). Catalysed by indole-3-glycerol phosphate synthase / phosphoribosylanthranilate isomerase: trpC.
(5) Indoleglycerol phosphate <=> L-Tryptophan. L-Serine + Indoleglycerol phosphate <=> L-Tryptophan + D-Glyceraldehyde 3-phosphate + H2O (R02722, EC 4.2.1.20). Catalysed by tryptophan synthase alpha chain: trpA (Sant_1853); tryptophan synthase beta chain: trpB (Sant_1854).

De novo pyrimidine biosynthesis, glutamine (+ PRPP) => UMP (module M00051, complete in this genome):
(1) L-Glutamine <=> Carbamoyl phosphate. 2 ATP + L-Glutamine + HCO3- + H2O <=> 2 ADP + Orthophosphate + L-Glutamate + Carbamoyl phosphate (R00575, EC 6.3.5.5). Catalysed by carbamoyl-phosphate synthase large subunit: carB (Sant_3389); carbamoyl-phosphate synthase small subunit: carA (Sant_3390).
(2) Carbamoyl phosphate <=> N-Carbamoyl-L-aspartate. Carbamoyl phosphate + L-Aspartate <=> Orthophosphate + N-Carbamoyl-L-aspartate (R01397, EC 2.1.3.2). Catalysed by aspartate carbamoyltransferase catalytic subunit: pyrB (Sant_3831); aspartate carbamoyltransferase regulatory subunit: pyrI (Sant_3832).
(3) N-Carbamoyl-L-aspartate <=> (S)-Dihydroorotate. (S)-Dihydroorotate + H2O <=> N-Carbamoyl-L-aspartate (R01993, EC 3.5.2.3). Catalysed by dihydroorotase: Sant_2345, pyrC (Sant_2487).
(4) (S)-Dihydroorotate <=> Orotate. (S)-Dihydroorotate + Quinone <=> Orotate + Hydroquinone (R01868, EC 1.3.5.2). Catalysed by dihydroorotate dehydrogenase: pyrD (Sant_2609).
(5) Orotate + 5-Phospho-alpha-D-ribose 1-diphosphate <=> Orotidine 5'-phosphate. Orotidine 5'-phosphate + Diphosphate <=> Orotate + 5-Phospho-alpha-D-ribose 1-diphosphate (R01870, EC 2.4.2.10). Catalysed by orotate phosphoribosyltransferase: pyrE (Sant_4023).
(6) Orotidine 5'-phosphate <=> UMP. Orotidine 5'-phosphate <=> UMP + CO2 (R00965, EC 4.1.1.23). Catalysed by orotidine-5'-phosphate decarboxylase: pyrF (Sant_1875).

Und-P-alpha-L-Ara4N biosynthesis, UDP-Glc => UDP-L-Ara4FN => Und-P-alpha-L-Ara4N (module M00761, complete in this genome):
(1) UDP-glucose <=> UDP-glucuronate. UDP-glucose + H2O + 2 NAD+ <=> UDP-glucuronate + 2 NADH + 2 H+ (R00286, EC 1.1.1.22). Catalysed by UDPglucose 6-dehydrogenase: ugd (Sant_1830).
(2) UDP-glucuronate <=> UDP-L-Ara4O. UDP-glucuronate + NAD+ <=> UDP-L-Ara4O + CO2 + NADH + H+ (R07658, EC 1.1.1.305). Catalysed by UDP-4-amino-4-deoxy-L-arabinose formyltransferase / UDP-glucuronic acid dehydrogenase (UDP-4-keto-hexauronic acid decarboxylating): arnA (Sant_1032).
(3) UDP-L-Ara4O <=> UDP-L-Ara4N. UDP-L-Ara4O + L-Glutamate <=> UDP-L-Ara4N + 2-Oxoglutarate (R07659, EC 2.6.1.87). Catalysed by UDP-4-amino-4-deoxy-L-arabinose-oxoglutarate aminotransferase: arnB (Sant_1030).
(4) UDP-L-Ara4N <=> UDP-L-Ara4FN. 10-Formyltetrahydrofolate + UDP-L-Ara4N <=> Tetrahydrofolate + UDP-L-Ara4FN (R07660, EC 2.1.2.13). Catalysed by UDP-4-amino-4-deoxy-L-arabinose formyltransferase / UDP-glucuronic acid dehydrogenase (UDP-4-keto-hexauronic acid decarboxylating): arnA.
(5) UDP-L-Ara4FN <=> Undecaprenyl phosphate alpha-L-Ara4FN. UDP-L-Ara4FN + di-trans,poly-cis-Undecaprenyl phosphate <=> Undecaprenyl phosphate alpha-L-Ara4FN + UDP (R07661, EC 2.4.2.53). Catalysed by undecaprenyl-phosphate 4-deoxy-4-formamido-L-arabinose transferase: arnC (Sant_1031), Sant_3568.
(6) Undecaprenyl phosphate alpha-L-Ara4FN <=> Undecaprenyl phosphate alpha-L-Ara4N. Undecaprenyl phosphate alpha-L-Ara4FN + H2O <=> Undecaprenyl phosphate alpha-L-Ara4N + Formate (R07662, EC 3.5.1.-). Catalysed by undecaprenyl phosphate-alpha-L-ara4FN deformylase: arnD (Sant_1033).

Trehalose biosynthesis, D-glucose-1P => trehalose (module M00565, complete in this genome):
(1) D-Glucose 1-phosphate <=> ADP-glucose. ATP + D-Glucose 1-phosphate <=> Diphosphate + ADP-glucose (R00948, EC 2.7.7.27). Catalysed by glucose-1-phosphate adenylyltransferase: glgC (Sant_0352).
(2) ADP-glucose <=> Amylose. ADP-glucose + Amylose <=> ADP + Amylose (R02421, EC 2.4.1.21). Catalysed by starch synthase: glgA (Sant_0353).
(3) Amylose <=> Starch (R02110, EC 2.4.1.18). Catalysed by 1,4-alpha-glucan branching enzyme: glgB (Sant_0350).
(4) Starch <=> Maltodextrin. Starch + n H2O <=> (n+1) Maltodextrin (R11261, EC 3.2.1.68). Catalysed by isoamylase: glgX2 (Sant_0969).
(5) Maltodextrin <=> 1-alpha-D-[(1->4)-alpha-D-Glucosyl](n-1)-alpha-D-glucopyranoside (R01824, EC 5.4.99.15). Catalysed by (1->4)-alpha-D-glucan 1-alpha-D-glucosylmutase: Sant_P0216.
(6) 1-alpha-D-[(1->4)-alpha-D-Glucosyl](n-1)-alpha-D-glucopyranoside <=> alpha,alpha-Trehalose. 1-alpha-D-[(1->4)-alpha-D-Glucosyl](n-1)-alpha-D-glucopyranoside + H2O <=> alpha,alpha-Trehalose + Maltodextrin (R11256, EC 3.2.1.141). Catalysed by maltooligosyltrehalose trehalohydrolase: treZ (Sant_P0217).

Pyrimidine deoxyribonucleotide biosynthesis, UDP => dTTP (module M00938, complete in this genome):
(1) UDP <=> dUDP. Reaction R02018 (nrdE, nrdA, nrdF, nrdB), as in step 7 of module M00053.
(2) dUDP <=> dUTP. Reaction R02331 (ndk), as in step 8 of module M00053.
(3) dUTP <=> dUMP. dUTP + H2O <=> dUMP + Diphosphate (R02100, EC 3.6.1.23). Catalysed by dUTP diphosphatase: dut (Sant_4021).
(4) dUMP <=> dTMP. dUMP + 5,10-Methylenetetrahydrofolate <=> Dihydrofolate + dTMP (R02101, EC 2.1.1.45). Catalysed by thymidylate synthase: thyA (Sant_0855).
(5) dTMP <=> dTDP. ATP + dTMP <=> ADP + dTDP (R02094, EC 2.7.4.9). Catalysed by dTMP kinase: tmk (Sant_2473).
(6) dTDP <=> dTTP. ATP + dTDP <=> ADP + dTTP (R02093, EC 2.7.4.6). Catalysed by nucleoside-diphosphate kinase: ndk.

Adenine ribonucleotide degradation, AMP => Urate (module M00958, complete in this genome):
(1) AMP <=> IMP. Reaction R00181. No gene is listed for this step.
(2) IMP <=> Inosine. IMP + H2O <=> Inosine + Orthophosphate (R01126, EC 3.1.3.5, 3.1.3.-). Catalysed by 5'/3'-nucleotidase: surE (Sant_3245); GMP/IMP 5'-nucleotidase: yrfG (Sant_0375).
(3) From the substrate of step 1: AMP <=> Adenosine. AMP + H2O <=> Adenosine + Orthophosphate (R00183, EC 3.1.3.5). Catalysed by 5'/3'-nucleotidase: surE.
(4) Adenosine <=> Inosine. Adenosine + H2O <=> Inosine + Ammonia (R01560, EC 3.5.4.4). Catalysed by adenosine deaminase: add (Sant_2008); purine-nucleoside/S-methyl-5'-thioadenosine phosphorylase / adenosine deaminase: Sant_3171.
(5) Inosine <=> Hypoxanthine. Inosine + Orthophosphate <=> Hypoxanthine + alpha-D-Ribose 1-phosphate (R01863, EC 2.4.2.1). Catalysed by purine-nucleoside phosphorylase: deoD (Sant_3424); purine-nucleoside/S-methyl-5'-thioadenosine phosphorylase / adenosine deaminase: Sant_3171; purine/pyrimidine-nucleoside phosphorylase: Sant_3047.
(6) Hypoxanthine <=> Xanthine. Hypoxanthine + NAD+ + H2O <=> Xanthine + NADH + H+ (R01768, EC 1.17.1.4). Catalysed by xanthine dehydrogenase YagR molybdenum-binding subunit: Sant_3134; xanthine dehydrogenase YagS FAD-binding subunit: Sant_3133; xanthine dehydrogenase YagT iron-sulfur-binding subunit: Sant_3132.
(7) Xanthine <=> Urate. Xanthine + NAD+ + H2O <=> Urate + NADH + H+ (R02103, EC 1.17.1.4). Catalysed by xanthine dehydrogenase YagR molybdenum-binding subunit: Sant_3134; xanthine dehydrogenase YagS FAD-binding subunit: Sant_3133; xanthine dehydrogenase YagT iron-sulfur-binding subunit: Sant_3132.

Ornithine biosynthesis, glutamate => ornithine (module M00028, complete in this genome):
(1) L-Glutamate <=> N-Acetyl-L-glutamate. Acetyl-CoA + L-Glutamate <=> CoA + N-Acetyl-L-glutamate (R00259, EC 2.3.1.1). Catalysed by amino-acid N-acetyltransferase: argA (Sant_0864).
(2) N-Acetyl-L-glutamate <=> N-Acetyl-L-glutamate 5-phosphate. ATP + N-Acetyl-L-glutamate <=> ADP + N-Acetyl-L-glutamate 5-phosphate (R02649, EC 2.7.2.8). Catalysed by acetylglutamate kinase: argB (Sant_3956).
(3) N-Acetyl-L-glutamate 5-phosphate <=> N-Acetyl-L-glutamate 5-semialdehyde. N-Acetyl-L-glutamate 5-semialdehyde + Orthophosphate + NADP+ <=> N-Acetyl-L-glutamate 5-phosphate + NADPH + H+ (R03443, EC 1.2.1.38). Catalysed by N-acetyl-gamma-glutamyl-phosphate reductase: argC (Sant_3957).
(4) N-Acetyl-L-glutamate 5-semialdehyde <=> N-Acetylornithine. N-Acetylornithine + 2-Oxoglutarate <=> N-Acetyl-L-glutamate 5-semialdehyde + L-Glutamate (R02283, EC 2.6.1.11). Catalysed by acetylornithine/N-succinyldiaminopimelate aminotransferase: argD.
(5) N-Acetylornithine <=> L-Ornithine. N-Acetylornithine + H2O <=> Acetate + L-Ornithine (R00669, EC 3.5.1.16). Catalysed by acetylornithine deacetylase: Sant_2207, argE (Sant_3958), Sant_P0244.

Guanine ribonucleotide biosynthesis, IMP => GDP,GTP (module M00050, complete in this genome):
(1) IMP <=> Xanthosine 5'-phosphate. IMP + NAD+ + H2O <=> Xanthosine 5'-phosphate + NADH + H+ (R01130, EC 1.1.1.205). Catalysed by IMP dehydrogenase: guaB (Sant_1152).
(2) Xanthosine 5'-phosphate <=> GMP. ATP + Xanthosine 5'-phosphate + Ammonia <=> AMP + Diphosphate + GMP (R01230, EC 6.3.5.2). Catalysed by GMP synthase (glutamine-hydrolysing): Sant_0829, guaA (Sant_1153), Sant_3647. Alternatively: ATP + Xanthosine 5'-phosphate + L-Glutamine + H2O <=> AMP + Diphosphate + GMP + L-Glutamate (R01231, EC 6.3.5.2). Catalysed by GMP synthase (glutamine-hydrolysing): Sant_0829, guaA, Sant_3647.
(3) GMP <=> GDP. ATP + GMP <=> ADP + GDP (R00332, EC 2.7.4.8). Catalysed by guanylate kinase: gmk (Sant_4062).
(4) GDP <=> GTP. ATP + GDP <=> ADP + GTP (R00330, EC 2.7.4.6). Catalysed by nucleoside-diphosphate kinase: ndk.

Pyrimidine ribonucleotide biosynthesis, UMP => UDP/UTP,CDP/CTP (module M00052, complete in this genome):
(1) UMP <=> UDP. ATP + UMP <=> ADP + UDP (R00158, EC 2.7.4.22). Catalysed by uridylate kinase: pyrH (Sant_0898).
(2) UDP <=> UTP. ATP + UDP <=> ADP + UTP (R00156, EC 2.7.4.6). Catalysed by nucleoside-diphosphate kinase: ndk.
(3) UTP <=> CTP. ATP + UTP + Ammonia <=> ADP + Orthophosphate + CTP (R00571, EC 6.3.4.2). Catalysed by CTP synthase: pyrG (Sant_3262). Alternatively: ATP + UTP + L-Glutamine + H2O <=> ADP + Orthophosphate + CTP + L-Glutamate (R00573, EC 6.3.4.2). Catalysed by CTP synthase: pyrG.
(4) CTP <=> CDP. ATP + CDP <=> ADP + CTP (R00570, EC 2.7.4.6). Catalysed by nucleoside-diphosphate kinase: ndk.

Glucuronate degradation, glucuronate => pyruvate + glyceraldehyde-3P (module M00061, complete in this genome):
(1) D-Glucuronate <=> D-Fructuronate (R01482, EC 5.3.1.12). Catalysed by glucuronate isomerase: uxaC (Sant_3652).
(2) D-Fructuronate <=> D-Mannonate. D-Mannonate + NAD+ <=> D-Fructuronate + NADH + H+ (R02454, EC 1.1.1.57). Catalysed by fructuronate reductase: Sant_0034, uxuA (Sant_1043), yeiQ (Sant_1411).
(3) D-Mannonate <=> 2-Dehydro-3-deoxy-D-gluconate. D-Mannonate <=> 2-Dehydro-3-deoxy-D-gluconate + H2O (R05606, EC 4.2.1.8). Catalysed by mannonate dehydratase: uxuB (Sant_1042), Sant_P0098; mannonate dehydratase: Sant_P0012.
(4) 2-Dehydro-3-deoxy-D-gluconate <=> 2-Dehydro-3-deoxy-6-phospho-D-gluconate. ATP + 2-Dehydro-3-deoxy-D-gluconate <=> ADP + 2-Dehydro-3-deoxy-6-phospho-D-gluconate (R01541, EC 2.7.1.45). Catalysed by 2-dehydro-3-deoxygluconokinase: kdgK (Sant_0184).
(5) 2-Dehydro-3-deoxy-6-phospho-D-gluconate <=> Pyruvate + D-Glyceraldehyde 3-phosphate. 2-Dehydro-3-deoxy-6-phospho-D-gluconate <=> D-Glyceraldehyde 3-phosphate + Pyruvate (R05605, EC 4.1.2.14). Catalysed by 2-dehydro-3-deoxyphosphogluconate aldolase / (4S)-4-hydroxy-2-oxoglutarate aldolase: eda (Sant_1699).

ADP-LDmanHep biosynthesis, sedoheptulose-7P => ADP-LDmanHep (module M00064, complete in this genome):
(1) Sedoheptulose 7-phosphate <=> D-glycero-beta-D-manno-Heptose 7-phosphate (R05645, EC 5.3.1.28). Catalysed by D-sedoheptulose 7-phosphate isomerase: gmhA (Sant_3151).
